Drug metabolism - other enzymes in Parasutterella excrementihominis YIT 11859
Subsystem of 762966.3 (emmamglass/ProbioticsAndWomensHealth), a genome-scale metabolic model of Parasutterella excrementihominis YIT 11859. It holds 3 reactions and 4 genes.
The model file names no subsystems; reactions are grouped by the subsystem or pathway that their identifiers have in BiGG, VMH, KEGG or MetaCyc, so a group may be only a fragment of its pathway.
Gene identifiers with a prefix, such as dau:Daud_2046, appear to be sequence matches in KEGG and can belong to other species.

- 5'-Deoxy-5-fluorocytidine + H2O + H+ ⇌ Doxifluridine + NH3 in the cytosol. 5'-deoxy-5-fluorocytidine aminohydrolase (EC 3.5.4.5), encoded by dau:Daud_2046.
- 6-Thioinosine 5'-monophosphate + H2O + NAD ⇌ 6-Thioxanthine 5'-monophosphate + NADH + H+ in the cytosol. 6-thioinosine 5'-monophosphate:NAD+ oxidoreductase (EC 1.1.1.205), encoded by tpie:A7C91_05305 or bbay:A4V04_05765.
- 6-Thioxanthine 5'-monophosphate + H2O + ATP + L-Glutamine ⇌ 6-Thioguanosine monophosphate + PPi + AMP + L-Glutamate + 3 H+ in the cytosol. 6-Thioxanthine 5'-Monophosphate:L-Glutamine Amido-Ligase (Amp-Forming) (EC 6.3.5.2), encoded by bbay:A4V04_05760.